One subsystem of blankName (saracardoso/Metabolic_Models), a genome-scale metabolic model of Homo sapiens: 33 reactions and 47 genes.

1. MAR01568, EC 1.2.1.4, 1.2.1.5
   acetaldehyde + H2O + NAD+ => acetate + 2 H+ + NADH  (cytosol)
   Genes: ALDH3B1 or ALDH3A1 or ALDH3B2 or ALDH1A3
   Evidence: PMID 11790142, 2060039, 2549038, 4387261, 8155713, 8328987 Closed in the default model.

2. MAR04087, EC 1.1.1.38, 1.1.1.39
   malate + NAD+ => CO2 + NADH + pyruvate  (mitochondria)
   Genes: ME2 or ME3
   Evidence: PMID 15989682, 16171388, 4407365, 4778267, 7757881, 8106447 Closed in the default model.

3. MAR04143, EC 6.4.1.1
   ATP + HCO3- + pyruvate => ADP + H+ + OAA + Pi  (mitochondria)
   Genes: PC
   Evidence: PMID 12437512, 7918683 Closed in the default model.

4. MAR04103, EC 4.1.1.32
   GTP + OAA => CO2 + GDP + PEP  (mitochondria)
   Genes: PCK2
   Evidence: PMID 11851336, 14505680, 728402, 8325643, 8645161 Closed in the default model.

5. MAR04280, EC 1.1.1.27
   H+ + NADH + pyruvate <=> L-lactate + NAD+  (mitochondria)
   Genes: LDHB or LDHA or UEVLD or LDHC or LDHAL6A or LDHAL6B
   Evidence: PMID 12042361, 17045662, 7449128, 9927705, 18253497

6. MAR04089, EC 1.1.1.38, 1.1.1.40
   malate + NADP+ => CO2 + NADPH + pyruvate  (cytosol)
   Genes: RWDD2A or ME1
   Evidence: PMID 15989682, 16171388, 1935931, 4407365, 4778267, 7757881, 8106447 Closed in the default model.

7. MAR08512, EC 1.1.2.4
   D-lactate + NAD+ <=> H+ + NADH + pyruvate  (cytosol)
   Genes: LDHD

8. MAR04091, EC 1.1.1.38, 1.1.1.40
   malate + NADP+ => CO2 + NADPH + pyruvate  (mitochondria)
   Genes: ME2 or ME3
   Evidence: PMID 15989682, 16171388, 1935931, 4407365, 4778267, 7757881, 8106447 Closed in the default model.

9. MAR04093, EC 3.1.2.1
   acetyl-CoA + H2O => acetate + CoA + H+  (cytosol)
   Genes: ACOT12
   Evidence: PMID 11322891, 12545200, 16951743, 34392, 6151837, 7696329 Closed in the default model.

10. MAR04095, EC 3.1.2.1
   acetyl-CoA + H2O => acetate + CoA + H+  (mitochondria)
   Genes: ACOT12
   Evidence: PMID 11322891, 12545200, 16951743, 34392, 6151837, 7696329 Closed in the default model.

11. MAR04101, EC 4.1.1.32
   GTP + OAA => CO2 + GDP + PEP  (cytosol)
   Genes: PCK1
   Evidence: PMID 11851336, 14505680, 728402, 8325643, 8645161

12. MAR04193, EC 2.7.1.40
   CDP + H+ + PEP => CTP + pyruvate  (cytosol)
   Genes: PKM or PKLR
   Evidence: PMID 1009117, 7154942

13. MAR08498
   acetone + H+ + NADPH + O2 => H2O + hydroxyacetone + NADP+  (cytosol)
   Genes: CYP2E1 Closed in the default model.

14. MAR08499
   H+ + hydroxyacetone + NADPH + O2 => 2 H2O + methylglyoxal + NADP+  (cytosol)
   Genes: CYP2E1 Closed in the default model.

15. MAR03853, EC 4.4.1.5
   GSH + methylglyoxal => (R)-S-lactoylglutathione  (cytosol)
   Genes: GLO1 or GLOD4

16. MAR03857, EC 3.1.2.6
   (R)-S-lactoylglutathione + H2O => D-lactate + GSH + H+  (cytosol)
   Genes: HAGH or HAGHL Closed in the default model.

17. MAR03859, EC 1.1.2.4
   D-lactate [cytosol] + 2 ferricytochrome C [mitochondria] => 2 ferrocytochrome C [mitochondria] + 2 H+ [cytosol] + pyruvate [cytosol]
   Genes: LDHD or CYB5D1 Closed in the default model.

18. MAR08502, EC 1.1.1.1
   (R)-S-lactoylglutathione + H+ + NADH <=> D-lactaldehyde + GSH + NAD+  (cytosol)
   Genes: ADHFE1 or ADH6 or ADH1A or ADH7 or ADH1B or ADH5 or ADH4 or ADH1C

19. MAR08504, EC 1.2.1.3
   D-lactaldehyde + H2O + NAD+ => D-lactate + 2 H+ + NADH  (cytosol)
   Genes: ALDH3A2 or ALDH2 or ALDH1B1 or ALDH9A1 or ALDH7A1 Closed in the default model.

20. MAR08509, EC 1.1.1.21, 1.1.1.2
   D-lactaldehyde + H+ + NADPH => NADP+ + propane-1,2-diol  (cytosol)
   Genes: AKR7A2 or AKR1B1 or AKR1A1

21. MAR08507
   NAD+ + propane-1,2-diol => D-lactaldehyde + H+ + NADH  (cytosol)
   Genes: ADHFE1 or ADH6 or PTGR3 or ADH1A or ADH7 or ADH1B or ADH5 or ADH4 or ADH1C Closed in the default model.

22. MAR08508
   NAD+ + propane-1,2-diol => H+ + lactaldehyde + NADH  (cytosol)
   Genes: ADHFE1 or ADH6 or PTGR3 or ADH1A or ADH7 or ADH1B or ADH5 or ADH4 or ADH1C Closed in the default model.

23. MAR03855, EC 1.1.1.21
   H+ + lactaldehyde + NADPH => NADP+ + propane-1,2-diol  (cytosol)
   Genes: AKR1B1 or AKR1B10

24. MAR08503, EC 1.2.1.4, 1.2.1.5
   H2O + lactaldehyde + NAD+ => 2 H+ + L-lactate + NADH  (cytosol)
   Genes: ALDH3B1 or ALDH3A2 or ALDH3A1 or ALDH3B2 or ALDH9A1 or ALDH7A1 or ALDH1A3 Closed in the default model.

25. MAR08514, EC 1.1.2.4
   2 ferricytochrome C [mitochondria] + L-lactate [cytosol] => 2 ferrocytochrome C [mitochondria] + 2 H+ [cytosol] + pyruvate [cytosol]
   Genes: LDHD or CYB5D1 Closed in the default model.

26. MAR03854, EC 1.1.1.21
   H+ + methylglyoxal + NADH => lactaldehyde + NAD+  (cytosol)
   Genes: AKR1B1 or AKR1B10

27. MAR08497, EC 1.1.1.21, 1.1.1.2
   H+ + methylglyoxal + NADPH => hydroxyacetone + NADP+  (cytosol)
   Genes: AKR7A2 or AKR1B1 or AKR1A1

28. MAR08500, EC 1.1.1.21, 1.1.1.2
   H+ + hydroxyacetone + NADPH => NADP+ + propane-1,2-diol  (cytosol)
   Genes: AKR7A2 or AKR1B1 or AKR1A1

29. MAR08501, EC 1.1.1.79, 1.1.1.81
   H+ + methylglyoxal + NADPH => D-lactaldehyde + NADP+  (cytosol)
   Genes: GRHPR

30. MAR08506, EC 1.2.1.3
   H2O + lactaldehyde + NAD+ => 2 H+ + L-lactate + NADH  (mitochondria)
   Genes: ALDH3A2 or ALDH2 or ALDH1B1 or ALDH9A1 or ALDH7A1 Closed in the default model.

31. MAR08511, EC 3.1.2.6
   (R)-S-lactoylglutathione + H2O => D-lactate + GSH + H+  (mitochondria)
   Genes: HAGH or HAGHL

32. MAR08516
   DHAP => methylglyoxal + Pi  (cytosol)
   Genes: AUH

33. MAR08517, EC 4.2.3.3
   GAP => methylglyoxal + Pi  (cytosol) Closed in the default model.

Genes: ALDH3B1, ALDH3A1, ALDH3B2, ALDH1A3, GLO1, GLOD4, AKR1B1, AKR1B10, HAGH, HAGHL, LDHD, CYB5D1, ME2, ME3, RWDD2A, ME1, ACOT12, PCK1, PCK2, PC, PKM, PKLR, AKR7A2, AKR1A1, CYP2E1, GRHPR, ADHFE1, ADH6, ADH1A, ADH7, ADH1B, ADH5, ADH4, ADH1C, ALDH3A2, ALDH9A1, ALDH7A1, ALDH2, ALDH1B1, PTGR3, AUH, LDHB, LDHA, UEVLD, LDHC, LDHAL6A, LDHAL6B

Subsystem: Pyruvate metabolism